A KEGG organism pathway
Organism: Helicobacter pylori oki673 (Prokaryotes > Bacteria > Campylobacterota > Helicobacter)
Derived from the reference map by orthology, which does not show that the pathway is active here.
Only part of this genome's gene assignments is listed here.

[Reactions]
L-Aspartate => 4-Phospho-L-aspartate. ATP + L-Aspartate <=> ADP + 4-Phospho-L-aspartate (R00480, EC 2.7.2.4). Catalysed by aspartate kinase: HPOKI673_06165.
Pyruvate + L-Aspartate 4-semialdehyde => (2S,4S)-4-Hydroxy-2,3,4,5-tetrahydrodipicolinate. L-Aspartate 4-semialdehyde + Pyruvate <=> (2S,4S)-4-Hydroxy-2,3,4,5-tetrahydrodipicolinate + H2O (R10147, EC 4.3.3.7). Catalysed by 4-hydroxy-tetrahydrodipicolinate synthase: HPOKI673_02270.
(2S,4S)-4-Hydroxy-2,3,4,5-tetrahydrodipicolinate => 2,3,4,5-Tetrahydrodipicolinate. 2,3,4,5-Tetrahydrodipicolinate + NAD+ + H2O <=> (2S,4S)-4-Hydroxy-2,3,4,5-tetrahydrodipicolinate + NADH + H+ (R04198, EC 1.17.1.8). Catalysed by 4-hydroxy-tetrahydrodipicolinate reductase: HPOKI673_02740.
(2S,4S)-4-Hydroxy-2,3,4,5-tetrahydrodipicolinate => 2,3,4,5-Tetrahydrodipicolinate. 2,3,4,5-Tetrahydrodipicolinate + NADP+ + H2O <=> (2S,4S)-4-Hydroxy-2,3,4,5-tetrahydrodipicolinate + NADPH + H+ (R04199, EC 1.17.1.8). Catalysed by 4-hydroxy-tetrahydrodipicolinate reductase: HPOKI673_02740.

[Other genes on the map]
HPOKI673_05940: aspartate-semialdehyde dehydrogenase [K00133; EC 1.2.1.11]

The pathway described above: Monobactam biosynthesis - Helicobacter pylori oki673
KEGG pathway hpyg00261
Class: Metabolism > Biosynthesis of other secondary metabolites
